One subsystem of 1041522.3 (emmamglass/ProbioticsAndWomensHealth), a genome-scale metabolic model of Mycobacterium colombiense CECT 3035: 8 reactions and 8 genes.
The model file names no subsystems; reactions are grouped by the subsystem or pathway that their identifiers have in BiGG, VMH, KEGG or MetaCyc, so a group may be only a fragment of its pathway.
Identifiers like bacc:BRDCF_p905 are KEGG genes, often of other species, which seem to stand in for this genome's matching genes.

reaction | equation | compartment | EC | gene rule | PMID
Udp-2,3-Bis(3-Hydroxytetradecanoyl)Glucosamine:2,3-Bis-(3-Hydroxytetradecanoyl)-Alpha-D-Glucosaminyl-1-Phosphate 2,3-Bis(3-Hydroxytetradecanoyl)-Glucosaminyltransferase | UDP-2,3-bis(3-hydroxytetradecanoyl)glucosamine + Lipid X <=> Lipid A disaccharide + UDP | cytosol | 2.4.1.182 | bacc:BRDCF_p905 | -
Lipid-A 4'-Kinase | ATP + Lipid A disaccharide <=> Lipid IV(A) + ADP + H+ | cytosol | 2.7.1.130 | vei:Veis_4893 | -
sedoheptulose 7-phosphate isomerase | Sedoheptulose7-phosphate <=> D-Glycero-D-manno-heptose7-phosphate | cytosol | 5.3.1.28 | svi:Svir_08100 or mshg:MSG_04046 or myo:OEM_35970 | -
D-glycero-alpha-D-manno-heptose 7-phosphate aldose-ketose-isomerase | Sedoheptulose7-phosphate <=> (5R)-5-[(1R)-1-hydroxy-2-(phosphonatooxy)ethyl]-alpha-D-lyxopyranose | cytosol | 5.3.1.28 | svi:Svir_08100 or mshg:MSG_04046 or myo:OEM_35970 | -
ATP:D-glycero-alpha-D-manno-heptose 7-phosphate 1-phosphotransferase | (5R)-5-[(1R)-1-hydroxy-2-(phosphonatooxy)ethyl]-alpha-D-lyxopyranose + ATP <=> (5R)-5-[(1R)-1-hydroxy-2-(phosphonatooxy)ethyl]-1-O-phosphonato-alpha-D-lyxopyranose + ADP + H+ | cytosol | 2.7.1.168 | mpa:MAP_0935 | -
D-Glycero-Alpha-D-Manno-Heptose 1,7-Bisphosphate 7-Phosphohydrolase | H2O + (5R)-5-[(1R)-1-hydroxy-2-(phosphonatooxy)ethyl]-1-O-phosphonato-alpha-D-lyxopyranose <=> 1-O-phosphonato-D-glycero-alpha-D-manno-heptopyranose + Phosphate | cytosol | 3.1.3.83 | mia:OCU_09930 | -
LAUROYLACYLTRAN-RXN | kdo2-lipid iva + Dodecanoyl-ACP <=> Lauroyl-KDO2-lipid IV(A) + ACP | cytosol | 2.3.1.-, 2.3.1.241 | gme:Gmet_1688 | -
D-Glycero-Beta-D-Manno-Heptose 1,7-Bisphosphate 7-Phosphohydrolase | D-Glycero-D-manno-heptose1-7-bisphosphate + H2O <=> D-Glycero-D-manno-heptose1-phosphate + Phosphate | cytosol | 3.1.3.82 | mia:OCU_09930 | -

Subsystem: Lipopolysaccharide biosynthesis